Pathway: Metabolic pathways - Corynebacterium silvaticum (part 2 of 5)
KEGG pathway csil01100
Organism: Corynebacterium silvaticum (Prokaryotes > Bacteria > Actinomycetota > Corynebacterium)
Projected from a reference pathway through KEGG orthologs, so not all of it need apply to this organism.

## Heme biosynthesis, bacteria, glutamyl-tRNA => coproporphyrin III => heme (module M00926, complete in this genome)
Step 5: Hydroxymethylbilane <=> Uroporphyrinogen III. Hydroxymethylbilane <=> Uroporphyrinogen III + H2O (R03165, EC 4.2.1.75). Catalysed by uroporphyrinogen III methyltransferase / synthase: CBE74_01825.
Step 6: Uroporphyrinogen III <=> Coproporphyrinogen III. Uroporphyrinogen III <=> Coproporphyrinogen III + 4 CO2 (R03197, EC 4.1.1.37). Catalysed by uroporphyrinogen decarboxylase: CBE74_01845.
Step 7: Coproporphyrinogen III <=> Coproporphyrin III. Coproporphyrinogen III + 3 Oxygen <=> Coproporphyrin III + 3 Hydrogen peroxide (R04178, EC 1.3.3.15). Catalysed by protoporphyrinogen/coproporphyrinogen III oxidase: CBE74_01850.
Step 8: Coproporphyrin III <=> Fe-coproporphyrin III. Fe-coproporphyrin III + 2 H+ <=> Coproporphyrin III + Fe2+ (R11329, EC 4.99.1.9). Catalysed by protoporphyrin/coproporphyrin ferrochelatase: CBE74_06440.
Step 9: Fe-coproporphyrin III <=> Heme. Fe-coproporphyrin III + 2 Hydrogen peroxide <=> Heme + 2 CO2 + 4 H2O (R11522, EC 1.3.98.5). Catalysed by hydrogen peroxide-dependent heme synthase: CBE74_07045.

## Deoxyribonucleotide biosynthesis, ADP/GDP/CDP/UDP => dATP/dGTP/dCTP/dUTP (module M00053, complete in this genome)
Step 1: ADP <=> dADP. dADP + Thioredoxin disulfide + H2O <=> Thioredoxin + ADP (R02017, EC 1.17.4.1). Catalysed by ribonucleoside-diphosphate reductase alpha chain: CBE74_09485; ribonucleoside-diphosphate reductase beta chain: CBE74_09475, CBE74_09795.
Step 2: dADP <=> dATP. ATP + dADP <=> ADP + dATP (R01137, EC 2.7.4.6). Catalysed by nucleoside-diphosphate kinase: CBE74_09080.
Step 3: New starting compound: GDP <=> dGDP. dGDP + Thioredoxin disulfide + H2O <=> GDP + Thioredoxin (R02019, EC 1.17.4.1). Catalysed by ribonucleoside-diphosphate reductase alpha chain: CBE74_09485; ribonucleoside-diphosphate reductase beta chain: CBE74_09475, CBE74_09795.
Step 4: dGDP <=> dGTP. ATP + dGDP <=> ADP + dGTP (R01857, EC 2.7.4.6). Catalysed by nucleoside-diphosphate kinase: CBE74_09080.
Step 5: New starting compound: CDP <=> dCDP. dCDP + Thioredoxin disulfide + H2O <=> Thioredoxin + CDP (R02024, EC 1.17.4.1). Catalysed by ribonucleoside-diphosphate reductase alpha chain: CBE74_09485; ribonucleoside-diphosphate reductase beta chain: CBE74_09475, CBE74_09795.
Step 6: dCDP <=> dCTP. ATP + dCDP <=> ADP + dCTP (R02326, EC 2.7.4.6). Catalysed by nucleoside-diphosphate kinase: CBE74_09080.
Step 7: New starting compound: UDP <=> dUDP. dUDP + Thioredoxin disulfide + H2O <=> Thioredoxin + UDP (R02018, EC 1.17.4.1). Catalysed by ribonucleoside-diphosphate reductase alpha chain: CBE74_09485; ribonucleoside-diphosphate reductase beta chain: CBE74_09475, CBE74_09795.
Step 8: dUDP <=> dUTP. ATP + dUDP <=> ADP + dUTP (R02331, EC 2.7.4.6). Catalysed by nucleoside-diphosphate kinase: CBE74_09080.

## Pyrimidine deoxyribonucleotide biosynthesis, UDP => dTTP (module M00938, complete in this genome)
Step 1: UDP <=> dUDP. Reaction R02018 (CBE74_09485, CBE74_09475, CBE74_09795), as in step 7 of module M00053.
Step 2: dUDP <=> dUTP. Reaction R02331 (CBE74_09080), as in step 8 of module M00053.
Step 3: dUTP <=> dUMP. dUTP + H2O <=> dUMP + Diphosphate (R02100, EC 3.6.1.23). Catalysed by dUTP diphosphatase: CBE74_07080.
Step 4: dUMP <=> dTMP. dUMP + 5,10-Methylenetetrahydrofolate <=> Dihydrofolate + dTMP (R02101, EC 2.1.1.45). Catalysed by thymidylate synthase: CBE74_03960. Alternatively: 5,10-Methylenetetrahydrofolate + dUMP + NADPH + H+ <=> Tetrahydrofolate + dTMP + NADP+ (R06613, EC 2.1.1.148). Catalysed by thymidylate synthase (FAD): CBE74_07390.
Step 5: dTMP <=> dTDP. ATP + dTMP <=> ADP + dTDP (R02094, EC 2.7.4.9). Catalysed by dTMP kinase: CBE74_03085.
Step 6: dTDP <=> dTTP. ATP + dTDP <=> ADP + dTTP (R02093, EC 2.7.4.6). Catalysed by nucleoside-diphosphate kinase: CBE74_09080.

## UDP-MurNAc biosynthesis, Fru-6P => UDP-MurNAc (module M00995, complete in this genome)
Step 1: D-Fructose 6-phosphate <=> D-Glucosamine 6-phosphate. L-Glutamine + D-Fructose 6-phosphate <=> L-Glutamate + D-Glucosamine 6-phosphate (R00768, EC 2.6.1.16). Catalysed by glutamine---fructose-6-phosphate transaminase (isomerizing): CBE74_08685.
Step 2: D-Glucosamine 6-phosphate <=> alpha-D-Glucosamine 1-phosphate. alpha-D-Glucosamine 1-phosphate <=> D-Glucosamine 6-phosphate (R02060, EC 5.4.2.10). Catalysed by phosphoglucosamine mutase: CBE74_02515.
Step 3: alpha-D-Glucosamine 1-phosphate <=> N-Acetyl-alpha-D-glucosamine 1-phosphate. Acetyl-CoA + alpha-D-Glucosamine 1-phosphate <=> CoA + N-Acetyl-alpha-D-glucosamine 1-phosphate (R05332, EC 2.3.1.157). Catalysed by bifunctional UDP-N-acetylglucosamine pyrophosphorylase / glucosamine-1-phosphate N-acetyltransferase: CBE74_04330.
Step 4: N-Acetyl-alpha-D-glucosamine 1-phosphate <=> UDP-N-acetyl-alpha-D-glucosamine. UTP + N-Acetyl-alpha-D-glucosamine 1-phosphate <=> Diphosphate + UDP-N-acetyl-alpha-D-glucosamine (R00416, EC 2.7.7.23). Catalysed by bifunctional UDP-N-acetylglucosamine pyrophosphorylase / glucosamine-1-phosphate N-acetyltransferase: CBE74_04330.
Step 5: UDP-N-acetyl-alpha-D-glucosamine <=> UDP-N-acetyl-3-(1-carboxyvinyl)-D-glucosamine. Phosphoenolpyruvate + UDP-N-acetyl-alpha-D-glucosamine <=> UDP-N-acetyl-3-(1-carboxyvinyl)-D-glucosamine + Orthophosphate (R00660, EC 2.5.1.7). Catalysed by UDP-N-acetylglucosamine 1-carboxyvinyltransferase: CBE74_09615.
Step 6: UDP-N-acetyl-3-(1-carboxyvinyl)-D-glucosamine <=> UDP-N-acetylmuramate. UDP-N-acetylmuramate + NAD+ <=> UDP-N-acetyl-3-(1-carboxyvinyl)-D-glucosamine + NADH + H+ (R03191, EC 1.3.1.98). Catalysed by UDP-N-acetylmuramate dehydrogenase: CBE74_01730. Alternatively: UDP-N-acetylmuramate + NADP+ <=> UDP-N-acetyl-3-(1-carboxyvinyl)-D-glucosamine + NADPH + H+ (R03192, EC 1.3.1.98). Catalysed by UDP-N-acetylmuramate dehydrogenase: CBE74_01730.

## Tryptophan biosynthesis, chorismate => tryptophan (module M00023, complete in this genome)
Step 1: Chorismate <=> Anthranilate. Chorismate + Ammonia <=> Anthranilate + Pyruvate + H2O (R00985, EC 4.1.3.27). Catalysed by anthranilate synthase component I: CBE74_11830; anthranilate synthase component II: CBE74_11835. Alternatively: Chorismate + L-Glutamine <=> Anthranilate + Pyruvate + L-Glutamate (R00986, EC 4.1.3.27). Catalysed by anthranilate synthase component I: CBE74_11830; anthranilate synthase component II: CBE74_11835.
Step 2: Anthranilate <=> N-(5-Phospho-D-ribosyl)anthranilate. N-(5-Phospho-D-ribosyl)anthranilate + Diphosphate <=> Anthranilate + 5-Phospho-alpha-D-ribose 1-diphosphate (R01073, EC 2.4.2.18). Catalysed by anthranilate phosphoribosyltransferase: CBE74_11840.
Step 3: N-(5-Phospho-D-ribosyl)anthranilate <=> 1-(2-Carboxyphenylamino)-1-deoxy-D-ribulose 5-phosphate (R03509, EC 5.3.1.24). Catalysed by phosphoribosyl isomerase A: CBE74_08015.
Step 4: 1-(2-Carboxyphenylamino)-1-deoxy-D-ribulose 5-phosphate <=> Indoleglycerol phosphate. 1-(2-Carboxyphenylamino)-1-deoxy-D-ribulose 5-phosphate <=> Indoleglycerol phosphate + CO2 + H2O (R03508, EC 4.1.1.48). Catalysed by indole-3-glycerol phosphate synthase: CBE74_07990.
Step 5: Indoleglycerol phosphate <=> L-Tryptophan. L-Serine + Indoleglycerol phosphate <=> L-Tryptophan + D-Glyceraldehyde 3-phosphate + H2O (R02722, EC 4.2.1.20). Catalysed by tryptophan synthase alpha chain: CBE74_11855; tryptophan synthase beta chain: CBE74_11850.

## Threonine biosynthesis, aspartate => homoserine => threonine (module M00018, complete in this genome)
Step 1: L-Aspartate <=> 4-Phospho-L-aspartate. Reaction R00480 (CBE74_01310), as in step 1 of module M00016.
Step 2: 4-Phospho-L-aspartate <=> L-Aspartate 4-semialdehyde. Reaction R02291 (CBE74_01320), as in step 2 of module M00016.
Step 3: L-Aspartate 4-semialdehyde <=> L-Homoserine. L-Homoserine + NAD+ <=> L-Aspartate 4-semialdehyde + NADH + H+ (R01773, EC 1.1.1.3). Catalysed by homoserine dehydrogenase: CBE74_05065. Alternatively: L-Homoserine + NADP+ <=> L-Aspartate 4-semialdehyde + NADPH + H+ (R01775, EC 1.1.1.3). Catalysed by homoserine dehydrogenase: CBE74_05065.
Step 4: L-Homoserine <=> O-Phospho-L-homoserine. ATP + L-Homoserine <=> ADP + O-Phospho-L-homoserine (R01771, EC 2.7.1.39). Catalysed by homoserine kinase: CBE74_05070.
Step 5: O-Phospho-L-homoserine <=> L-Threonine. O-Phospho-L-homoserine + H2O <=> L-Threonine + Orthophosphate (R01466, EC 4.2.3.1). Catalysed by threonine synthase: CBE74_08510.

## Mycolic acid biosynthesis, meromycolic acid + alpha-carboxyacyl-CoA + trehalose => TMM => TDM/mAGP/GMM (module M00887, complete in this genome)
Step 1: Very-long-chain acyl-CoA <=> Very-long-chain alpha-carboxyacyl-CoA. ATP + Very-long-chain acyl-CoA + HCO3- <=> ADP + Orthophosphate + Very-long-chain alpha-carboxyacyl-CoA (R13256, EC 6.4.1.-). Catalysed by acetyl-CoA/propionyl-CoA/long-chain acyl-CoA carboxylase, biotin carboxylase, biotin carboxyl carrier protein: CBE74_02880; long-chain acyl-CoA carboxylase carboxyl transferase subunit: CBE74_11110; propionyl-CoA/long-chain acyl-CoA carboxylase carboxyl transferase subunit: CBE74_02925, CBE74_02930; acyl-CoA carboxylase epsilon subunit: CBE74_02920.
Step 2: New starting compound: Meromycolic acid <=> Meromycoloyl-[acp Pks13]. ATP + Meromycolic acid + Acyl-carrier protein <=> AMP + Diphosphate + Meromycoloyl-[acp Pks13] (R13274, EC 6.2.1.-). Catalysed by fatty acyl-AMP ligase FadD32: CBE74_11120.
Step 3: Meromycoloyl-[acp Pks13] + Very-long-chain alpha-carboxyacyl-CoA + alpha,alpha-Trehalose <=> Trehalose mycolic-beta-ketoester. Meromycoloyl-[acp] + Very-long-chain alpha-carboxyacyl-CoA + alpha,alpha-Trehalose <=> Trehalose mycolic-beta-ketoester + CoA + CO2 + Acyl-carrier protein (R13275). Catalysed by polyketide synthase 13: CBE74_11115.
Step 4: Trehalose mycolic-beta-ketoester <=> Trehalose monomycolate. Trehalose monomycolate + NADP+ <=> Trehalose mycolic-beta-ketoester + NADPH + H+ (R13276). Catalysed by mycolic acid reductase: CBE74_09300.
Step 5: Trehalose monomycolate <=> Trehalose dimycolate. 2 Trehalose monomycolate <=> alpha,alpha-Trehalose + Trehalose dimycolate (R13277, EC 2.3.1.122). Catalysed by diacylglycerol O-acyltransferase / trehalose O-mycolyltransferase / mycolyltransferase Ag85: CBE74_11145.
Step 6: From the product of step 4: Trehalose monomycolate <=> mAGP. Trehalose monomycolate + AGP <=> alpha,alpha-Trehalose + mAGP (R13278, EC 2.3.1.-). Catalysed by diacylglycerol O-acyltransferase / trehalose O-mycolyltransferase / mycolyltransferase Ag85: CBE74_11145.
Step 7: From the product of step 4: Trehalose monomycolate + D-Glucose <=> Glucose monomycolate. Trehalose monomycolate + D-Glucose <=> alpha,alpha-Trehalose + Glucose monomycolate (R13280, EC 2.3.1.-). Catalysed by diacylglycerol O-acyltransferase / trehalose O-mycolyltransferase / mycolyltransferase Ag85: CBE74_11145.

## Ornithine biosynthesis, glutamate => ornithine (module M00028, complete in this genome)
Step 1: L-Glutamate <=> N-Acetyl-L-glutamate. Acetyl-CoA + L-Glutamate <=> CoA + N-Acetyl-L-glutamate (R00259, EC 2.3.1.1). Catalysed by glutamate N-acetyltransferase / amino-acid N-acetyltransferase: CBE74_05720; N-acetylglutamate synthase: CBE74_10435.
Step 2: N-Acetyl-L-glutamate <=> N-Acetyl-L-glutamate 5-phosphate. ATP + N-Acetyl-L-glutamate <=> ADP + N-Acetyl-L-glutamate 5-phosphate (R02649, EC 2.7.2.8). Catalysed by acetylglutamate kinase: CBE74_05725.
Step 3: N-Acetyl-L-glutamate 5-phosphate <=> N-Acetyl-L-glutamate 5-semialdehyde. N-Acetyl-L-glutamate 5-semialdehyde + Orthophosphate + NADP+ <=> N-Acetyl-L-glutamate 5-phosphate + NADPH + H+ (R03443, EC 1.2.1.38). Catalysed by N-acetyl-gamma-glutamyl-phosphate reductase: CBE74_05715.
Step 4: N-Acetyl-L-glutamate 5-semialdehyde <=> N-Acetylornithine. N-Acetylornithine + 2-Oxoglutarate <=> N-Acetyl-L-glutamate 5-semialdehyde + L-Glutamate (R02283, EC 2.6.1.11). Catalysed by acetylornithine/N-succinyldiaminopimelate aminotransferase: argD.
Step 5: N-Acetylornithine <=> L-Ornithine. N-Acetylornithine + L-Glutamate <=> L-Ornithine + N-Acetyl-L-glutamate (R02282, EC 2.3.1.35). Catalysed by glutamate N-acetyltransferase / amino-acid N-acetyltransferase: CBE74_05720.

## Guanine ribonucleotide biosynthesis, IMP => GDP,GTP (module M00050, complete in this genome)
Step 1: IMP <=> Xanthosine 5'-phosphate. IMP + NAD+ + H2O <=> Xanthosine 5'-phosphate + NADH + H+ (R01130, EC 1.1.1.205). Catalysed by IMP dehydrogenase: CBE74_02605, CBE74_02610.
Step 2: Xanthosine 5'-phosphate <=> GMP. ATP + Xanthosine 5'-phosphate + Ammonia <=> AMP + Diphosphate + GMP (R01230, EC 6.3.5.2). Catalysed by GMP synthase (glutamine-hydrolysing): CBE74_02620, CBE74_06465. Alternatively: ATP + Xanthosine 5'-phosphate + L-Glutamine + H2O <=> AMP + Diphosphate + GMP + L-Glutamate (R01231, EC 6.3.5.2). Catalysed by GMP synthase (glutamine-hydrolysing): CBE74_02620, CBE74_06465.
Step 3: GMP <=> GDP. ATP + GMP <=> ADP + GDP (R00332, EC 2.7.4.8). Catalysed by guanylate kinase: CBE74_06695.
Step 4: GDP <=> GTP. ATP + GDP <=> ADP + GTP (R00330, EC 2.7.4.6). Catalysed by nucleoside-diphosphate kinase: CBE74_09080.

## Coenzyme A biosynthesis, pantothenate => CoA (module M00120, complete in this genome)
Step 1: Pantothenate <=> D-4'-Phosphopantothenate. ATP + Pantothenate <=> ADP + D-4'-Phosphopantothenate (R03018, EC 2.7.1.33). Catalysed by type I pantothenate kinase: CBE74_04450.
Step 2: D-4'-Phosphopantothenate <=> (R)-4'-Phosphopantothenoyl-L-cysteine. CTP + D-4'-Phosphopantothenate + L-Cysteine <=> CMP + Diphosphate + (R)-4'-Phosphopantothenoyl-L-cysteine (R04231, EC 6.3.2.5). Catalysed by phosphopantothenoylcysteine decarboxylase / phosphopantothenate---cysteine ligase: CBE74_06685.
Step 3: (R)-4'-Phosphopantothenoyl-L-cysteine <=> Pantetheine 4'-phosphate. (R)-4'-Phosphopantothenoyl-L-cysteine <=> Pantetheine 4'-phosphate + CO2 (R03269, EC 4.1.1.36). Catalysed by phosphopantothenoylcysteine decarboxylase / phosphopantothenate---cysteine ligase: CBE74_06685.
Step 4: Pantetheine 4'-phosphate <=> Dephospho-CoA. ATP + Pantetheine 4'-phosphate <=> Diphosphate + Dephospho-CoA (R03035, EC 2.7.7.3). Catalysed by pantetheine-phosphate adenylyltransferase: CBE74_05575.
Step 5: Dephospho-CoA <=> CoA. ATP + Dephospho-CoA <=> ADP + CoA (R00130, EC 2.7.1.24). Catalysed by dephospho-CoA kinase: CBE74_05640.

## Biotin biosynthesis, pimeloyl-ACP/CoA => biotin (module M00123, complete in this genome)
Step 1: Pimeloyl-[acyl-carrier protein] <=> 8-Amino-7-oxononanoate. Pimeloyl-[acyl-carrier protein] + L-Alanine <=> 8-Amino-7-oxononanoate + Acyl-carrier protein + CO2 (R10124, EC 2.3.1.47). Catalysed by 8-amino-7-oxononanoate synthase: CBE74_06950.
Step 2: New starting compound: Pimeloyl-CoA <=> 8-Amino-7-oxononanoate. Pimeloyl-CoA + L-Alanine <=> 8-Amino-7-oxononanoate + CoA + CO2 (R03210, EC 2.3.1.47). Catalysed by 8-amino-7-oxononanoate synthase: CBE74_06950.
Step 3: 8-Amino-7-oxononanoate <=> 7,8-Diaminononanoate. S-Adenosyl-L-methionine + 8-Amino-7-oxononanoate <=> S-Adenosyl-4-methylthio-2-oxobutanoate + 7,8-Diaminononanoate (R03231, EC 2.6.1.62). Catalysed by adenosylmethionine---8-amino-7-oxononanoate aminotransferase: CBE74_05855.
Step 4: 7,8-Diaminononanoate <=> Dethiobiotin. ATP + 7,8-Diaminononanoate + CO2 <=> ADP + Orthophosphate + Dethiobiotin (R03182, EC 6.3.3.3). Catalysed by dethiobiotin synthetase: CBE74_05845, CBE74_05860.
Step 5: Dethiobiotin <=> Biotin. Dethiobiotin + Sulfur donor + 2 S-Adenosyl-L-methionine + 2 e- + 2 H+ <=> Biotin + 2 L-Methionine + 2 5'-Deoxyadenosine (R01078, EC 2.8.1.6). Catalysed by biotin synthase: CBE74_00420, CBE74_05500.

## Galactofuranan biosynthesis, decaprenyl phosphate + UDP-GlcNAc (+ dTDP-Rha/UDP-Galf) => GL-5 (module M00888, complete in this genome)
Step 1: Decaprenol phosphate + UDP-N-acetyl-D-glucosamine <=> GlcNAc-pyrophosphoryldecaprenol. UDP-N-acetyl-D-glucosamine + Decaprenol phosphate <=> UMP + GlcNAc-pyrophosphoryldecaprenol (R12075, EC 2.7.8.35). Catalysed by UDP-GlcNAc:undecaprenyl-phosphate/decaprenyl-phosphate GlcNAc-1-phosphate transferase: CBE74_05105.
Step 2: GlcNAc-pyrophosphoryldecaprenol + dTDP-L-rhamnose <=> Rhamnosyl-N-acetyl-glucosaminyl-decaprenyl diphosphate. dTDP-L-rhamnose + GlcNAc-pyrophosphoryldecaprenol <=> dTDP + Rhamnosyl-N-acetyl-glucosaminyl-decaprenyl diphosphate (R12077, EC 2.4.1.289). Catalysed by N-acetylglucosaminyl-diphospho-decaprenol L-rhamnosyltransferase: CBE74_03020.
Step 3: Rhamnosyl-N-acetyl-glucosaminyl-decaprenyl diphosphate + UDP-alpha-D-galactofuranose <=> Glycolipid 3. UDP-alpha-D-galactofuranose + Rhamnosyl-N-acetyl-glucosaminyl-decaprenyl diphosphate <=> UDP + Glycolipid 3 (R12078, EC 2.4.1.287). Catalysed by rhamnopyranosyl-N-acetylglucosaminyl-diphospho-decaprenol beta-1,3/1,4-galactofuranosyltransferase: CBE74_00725.
Step 4: Glycolipid 3 <=> Glycolipid 4. UDP-alpha-D-galactofuranose + Glycolipid 3 <=> UDP + Glycolipid 4 (R12079, EC 2.4.1.287). Catalysed by rhamnopyranosyl-N-acetylglucosaminyl-diphospho-decaprenol beta-1,3/1,4-galactofuranosyltransferase: CBE74_00725.
Step 5: Glycolipid 4 <=> Glycolipid 5. UDP-alpha-D-galactofuranose + Glycolipid 4 <=> UDP + Glycolipid 5 (R12080, EC 2.4.1.288). Catalysed by galactofuranosylgalactofuranosylrhamnosyl-N-acetylglucosaminyl-diphospho-decaprenol beta-1,5/1,6-galactofuranosyltransferase: CBE74_11165.

## Adenine ribonucleotide biosynthesis, IMP => ADP,ATP (module M00049, complete in this genome)
Step 1: IMP <=> N6-(1,2-Dicarboxyethyl)-AMP. GTP + IMP + L-Aspartate <=> GDP + Orthophosphate + N6-(1,2-Dicarboxyethyl)-AMP (R01135, EC 6.3.4.4). Catalysed by adenylosuccinate synthase: CBE74_10565.
Step 2: N6-(1,2-Dicarboxyethyl)-AMP <=> AMP. N6-(1,2-Dicarboxyethyl)-AMP <=> Fumarate + AMP (R01083, EC 4.3.2.2). Catalysed by adenylosuccinate lyase: CBE74_09840.
Step 3: AMP <=> ADP. ATP + AMP <=> 2 ADP (R00127, EC 2.7.4.3). Catalysed by adenylate kinase: CBE74_02410.
Step 4: ADP <=> ATP. ATP + NDP <=> ADP + Nucleoside triphosphate (R00331, EC 2.7.4.6). Catalysed by nucleoside-diphosphate kinase: CBE74_09080.

## C1-unit interconversion, prokaryotes (module M00140, complete in this genome)
Step 1: Tetrahydrofolate <=> 5,10-Methylenetetrahydrofolate. 5,10-Methylenetetrahydrofolate + Glycine + H2O <=> Tetrahydrofolate + L-Serine (R00945, EC 2.1.2.1). Catalysed by glycine hydroxymethyltransferase: CBE74_04455.
Step 2: 5,10-Methylenetetrahydrofolate <=> 5,10-Methenyltetrahydrofolate. 5,10-Methylenetetrahydrofolate + NADP+ <=> 5,10-Methenyltetrahydrofolate + NADPH (R01220, EC 1.5.1.5). Catalysed by methylenetetrahydrofolate dehydrogenase (NADP+) / methenyltetrahydrofolate cyclohydrolase: CBE74_02720.
Step 3: 5,10-Methenyltetrahydrofolate <=> 10-Formyltetrahydrofolate. 5,10-Methenyltetrahydrofolate + H2O <=> 10-Formyltetrahydrofolate + H+ (R01655, EC 3.5.4.9). Catalysed by methylenetetrahydrofolate dehydrogenase (NADP+) / methenyltetrahydrofolate cyclohydrolase: CBE74_02720.
Step 4: 10-Formyltetrahydrofolate <=> Tetrahydrofolate. Tetrahydrofolate + Formate + ATP <=> ADP + Orthophosphate + 10-Formyltetrahydrofolate (R00943, EC 6.3.4.3). Catalysed by formate--tetrahydrofolate ligase: CBE74_06280.

## UDP-Glc biosynthesis, Glc => UDP-Glc (module M00549, complete in this genome)
Step 1: alpha-D-Glucose <=> alpha-D-Glucose 6-phosphate. Reaction R01786 (CBE74_08315), as in step 1 of module M00001. Alternatively: Reaction R02189 (CBE74_07100), as in step 1 of module M00001.
Step 2: alpha-D-Glucose 6-phosphate <=> D-Glucose 1-phosphate. D-Glucose 1-phosphate <=> alpha-D-Glucose 6-phosphate (R00959, EC 5.4.2.2). Catalysed by phosphoglucomutase: CBE74_09570.
Step 3: D-Glucose 1-phosphate <=> UDP-glucose. UTP + D-Glucose 1-phosphate <=> Diphosphate + UDP-glucose (R00289, EC 2.7.7.9). Catalysed by UTP--glucose-1-phosphate uridylyltransferase: CBE74_04135.

## Leucine biosynthesis, 2-oxoisovalerate => 2-oxoisocaproate (module M00432, complete in this genome)
Step 1: 3-Methyl-2-oxobutanoic acid + Acetyl-CoA <=> alpha-Isopropylmalate. alpha-Isopropylmalate + CoA <=> Acetyl-CoA + 3-Methyl-2-oxobutanoic acid + H2O (R01213, EC 2.3.3.13). Catalysed by 2-isopropylmalate synthase: CBE74_01250.
Step 2: alpha-Isopropylmalate => (2R,3S)-3-Isopropylmalate. alpha-Isopropylmalate <=> 2-Isopropylmaleate + H2O (R03968, EC 4.2.1.33). Catalysed by 3-isopropylmalate/(R)-2-methylmalate dehydratase large subunit: CBE74_05515; 3-isopropylmalate/(R)-2-methylmalate dehydratase small subunit: CBE74_05520. Then: (2R,3S)-3-Isopropylmalate <=> 2-Isopropylmaleate + H2O (R04001, EC 4.2.1.33). Catalysed by 3-isopropylmalate/(R)-2-methylmalate dehydratase large subunit: CBE74_05515; 3-isopropylmalate/(R)-2-methylmalate dehydratase small subunit: CBE74_05520.
Step 3: (2R,3S)-3-Isopropylmalate <=> 4-Methyl-2-oxopentanoate. (2R,3S)-3-Isopropylmalate + NAD+ <=> (2S)-2-Isopropyl-3-oxosuccinate + NADH + H+ (R04426, EC 1.1.1.85). Catalysed by 3-isopropylmalate dehydrogenase: CBE74_05400. Then: 4-Methyl-2-oxopentanoate + CO2 <=> (2S)-2-Isopropyl-3-oxosuccinate (R01652). Non-enzymatic.

## dTDP-L-Rha biosynthesis, Glc-1P => dTDP-L-Rha (module M00793, complete in this genome)
Step 1: D-Glucose 1-phosphate <=> dTDP-glucose. dTTP + D-Glucose 1-phosphate <=> Diphosphate + dTDP-glucose (R02328, EC 2.7.7.24). Catalysed by glucose-1-phosphate thymidylyltransferase: CBE74_01625.
Step 2: dTDP-glucose <=> dTDP-4-oxo-6-deoxy-D-glucose. dTDP-glucose <=> dTDP-4-oxo-6-deoxy-D-glucose + H2O (R06513, EC 4.2.1.46). Catalysed by dTDP-glucose 4,6-dehydratase: CBE74_01635.
Step 3: dTDP-4-oxo-6-deoxy-D-glucose <=> dTDP-4-dehydro-beta-L-rhamnose (R06514, EC 5.1.3.13). Catalysed by dTDP-4-dehydrorhamnose 3,5-epimerase/reductase: CBE74_01630.
Step 4: dTDP-4-dehydro-beta-L-rhamnose <=> dTDP-L-rhamnose. dTDP-L-rhamnose + NADP+ <=> dTDP-4-dehydro-beta-L-rhamnose + NADPH + H+ (R02777, EC 1.1.1.133). Catalysed by dTDP-4-dehydrorhamnose 3,5-epimerase/reductase: CBE74_01630.

## Lipoic acid biosynthesis, plants and bacteria, octanoyl-ACP => dihydrolipoyl-E2/H (module M00881, complete in this genome)
Step 1: Octanoyl-[acp] <=> [Lipoyl-carrier protein E2]-N6-octanoyl-L-lysine. Octanoyl-[acp] + Lipoyl-carrier protein E2 <=> [Lipoyl-carrier protein E2]-N6-octanoyl-L-lysine + Acyl-carrier protein (R12427, EC 2.3.1.181). Catalysed by lipoyl(octanoyl) transferase: CBE74_08435.
Step 2: [Lipoyl-carrier protein E2]-N6-octanoyl-L-lysine <=> Enzyme N6-(dihydrolipoyl)lysine. [Lipoyl-carrier protein E2]-N6-octanoyl-L-lysine + [Fe-S] cluster scaffold protein carrying a [4Fe-4S]2+ cluster + 2 S-Adenosyl-L-methionine + 2 Reduced [2Fe-2S] ferredoxin + 8 H+ <=> Enzyme N6-(dihydrolipoyl)lysine + [Fe-S] cluster scaffold protein + 2 Hydrogen sulfide + 4 Fe2+ + 2 L-Methionine + 2 5'-Deoxyadenosine + 2 Oxidized [2Fe-2S] ferredoxin (R12423, EC 2.8.1.8). Catalysed by lipoyl synthase: CBE74_08440.
Step 3: From the substrate of step 1: Octanoyl-[acp] <=> [Glycine cleavage system H]-N6-octanoyl-L-lysine. Octanoyl-[acp] + Glycine cleavage system H <=> [Glycine cleavage system H]-N6-octanoyl-L-lysine + Acyl-carrier protein (R12428, EC 2.3.1.181). Catalysed by lipoyl(octanoyl) transferase: CBE74_08435.
Step 4: [Glycine cleavage system H]-N6-octanoyl-L-lysine <=> Dihydrolipoylprotein. [Glycine cleavage system H]-N6-octanoyl-L-lysine + [Fe-S] cluster scaffold protein carrying a [4Fe-4S]2+ cluster + 2 S-Adenosyl-L-methionine + 2 Reduced [2Fe-2S] ferredoxin + 8 H+ <=> Dihydrolipoylprotein + [Fe-S] cluster scaffold protein + 2 Hydrogen sulfide + 4 Fe2+ + 2 L-Methionine + 2 5'-Deoxyadenosine + 2 Oxidized [2Fe-2S] ferredoxin (R12424, EC 2.8.1.8). Catalysed by lipoyl synthase: CBE74_08440.

## Serine biosynthesis, glycerate-3P => serine (module M00020, complete in this genome)
Step 1: 3-Phospho-D-glycerate <=> 3-Phosphonooxypyruvate. 3-Phospho-D-glycerate + NAD+ <=> 3-Phosphonooxypyruvate + NADH + H+ (R01513, EC 1.1.1.95). Catalysed by D-3-phosphoglycerate dehydrogenase / 2-oxoglutarate reductase: CBE74_05395.
Step 2: 3-Phosphonooxypyruvate <=> O-Phospho-L-serine. O-Phospho-L-serine + 2-Oxoglutarate <=> 3-Phosphonooxypyruvate + L-Glutamate (R04173, EC 2.6.1.52). Catalysed by phosphoserine aminotransferase: CBE74_03820.
Step 3: O-Phospho-L-serine <=> L-Serine. O-Phospho-L-serine + H2O <=> L-Serine + Orthophosphate (R00582, EC 3.1.3.3). Catalysed by phosphoserine phosphatase: CBE74_09455.

## Proline biosynthesis, glutamate => proline (module M00015, complete in this genome)
Step 1: L-Glutamate <=> L-Glutamyl 5-phosphate. ATP + L-Glutamate <=> ADP + L-Glutamyl 5-phosphate (R00239, EC 2.7.2.11). Catalysed by glutamate 5-kinase: CBE74_09050.
Step 2: L-Glutamyl 5-phosphate <=> L-Glutamate 5-semialdehyde. L-Glutamate 5-semialdehyde + Orthophosphate + NADP+ <=> L-Glutamyl 5-phosphate + NADPH + H+ (R03313, EC 1.2.1.41). Catalysed by glutamate-5-semialdehyde dehydrogenase: CBE74_09030.
Step 3: L-Glutamate 5-semialdehyde <=> (S)-1-Pyrroline-5-carboxylate. L-Glutamate 5-semialdehyde <=> (S)-1-Pyrroline-5-carboxylate + H2O (R03314). Non-enzymatic.
Step 4: (S)-1-Pyrroline-5-carboxylate <=> L-Proline. L-Proline + NADP+ <=> (S)-1-Pyrroline-5-carboxylate + NADPH + H+ (R01251, EC 1.5.1.2). Catalysed by pyrroline-5-carboxylate reductase: CBE74_01775.

## Propanoyl-CoA metabolism, propanoyl-CoA => succinyl-CoA (module M00741, complete in this genome)
Step 1: Propanoyl-CoA <=> (S)-Methylmalonyl-CoA. ATP + Propanoyl-CoA + HCO3- <=> ADP + Orthophosphate + (S)-Methylmalonyl-CoA (R01859, EC 6.4.1.3). Catalysed by acetyl-CoA/propionyl-CoA/long-chain acyl-CoA carboxylase, biotin carboxylase, biotin carboxyl carrier protein: CBE74_02880; propionyl-CoA/long-chain acyl-CoA carboxylase carboxyl transferase subunit: CBE74_02925, CBE74_02930; acyl-CoA carboxylase epsilon subunit: CBE74_02920.
Step 2: (S)-Methylmalonyl-CoA <=> (R)-Methylmalonyl-CoA. (R)-Methylmalonyl-CoA <=> (S)-Methylmalonyl-CoA (R02765, EC 5.1.99.1). Catalysed by methylmalonyl-CoA/ethylmalonyl-CoA epimerase: CBE74_05170.
Step 3: (R)-Methylmalonyl-CoA <=> Succinyl-CoA (R00833, EC 5.4.99.2). Catalysed by methylmalonyl-CoA mutase: CBE74_06400, CBE74_06405.

## Arginine biosynthesis, ornithine => arginine (module M00844, complete in this genome)
Step 1: Carbamoyl phosphate + L-Ornithine <=> L-Citrulline. Carbamoyl phosphate + L-Ornithine <=> Orthophosphate + L-Citrulline (R01398, EC 2.1.3.3). Catalysed by ornithine carbamoyltransferase: CBE74_05735.
Step 2: L-Citrulline + L-Aspartate <=> N-(L-Arginino)succinate. ATP + L-Citrulline + L-Aspartate <=> AMP + Diphosphate + N-(L-Arginino)succinate (R01954, EC 6.3.4.5). Catalysed by argininosuccinate synthase: CBE74_05745.
Step 3: N-(L-Arginino)succinate <=> L-Arginine + Fumarate. N-(L-Arginino)succinate <=> Fumarate + L-Arginine (R01086, EC 4.3.2.1). Catalysed by argininosuccinate lyase: CBE74_05750.

## GDP-Man biosynthesis, Fru-6P => GDP-Man (module M01000, complete in this genome)
Step 1: D-Fructose 6-phosphate <=> D-Mannose 6-phosphate. D-Mannose 6-phosphate <=> D-Fructose 6-phosphate (R00772, EC 5.3.1.8). Catalysed by mannose-6-phosphate isomerase: CBE74_03060.
Step 2: D-Mannose 6-phosphate <=> D-Mannose 1-phosphate (R01818, EC 5.4.2.8). Catalysed by phosphomannomutase: CBE74_01275, CBE74_02850, CBE74_03050.
Step 3: D-Mannose 1-phosphate <=> GDP-mannose. GTP + D-Mannose 1-phosphate <=> Diphosphate + GDP-mannose (R00885, EC 2.7.7.13). Catalysed by mannose-1-phosphate guanylyltransferase: CBE74_03025.

## Cysteine biosynthesis, serine => cysteine (module M00021, complete in this genome)
Step 1: L-Serine <=> O-Acetyl-L-serine. L-Serine + Acetyl-CoA <=> O-Acetyl-L-serine + CoA (R00586, EC 2.3.1.30). Catalysed by serine O-acetyltransferase: CBE74_09640.
Step 2: O-Acetyl-L-serine + Hydrogen sulfide <=> L-Cysteine. O-Acetyl-L-serine + Hydrogen sulfide <=> L-Cysteine + Acetate (R00897, EC 2.5.1.47). Catalysed by cysteine synthase: CBE74_09635.

## UDP-Gal biosynthesis, Gal => UDP-Gal (module M00554, complete in this genome)
Step 1: alpha-D-Galactose <=> alpha-D-Galactose 1-phosphate. ATP + alpha-D-Galactose <=> ADP + alpha-D-Galactose 1-phosphate (R01092, EC 2.7.1.6). Catalysed by galactokinase: CBE74_04945, CBE74_08560.
Step 2: alpha-D-Galactose 1-phosphate <=> UDP-alpha-D-galactose. UDP-glucose + alpha-D-Galactose 1-phosphate <=> D-Glucose 1-phosphate + UDP-alpha-D-galactose (R00955, EC 2.7.7.12). Catalysed by UDPglucose--hexose-1-phosphate uridylyltransferase: CBE74_04940.

## Phosphate acetyltransferase-acetate kinase pathway, acetyl-CoA => acetate (module M00579, complete in this genome)
Step 1: Acetyl-CoA <=> Acetyl phosphate. Acetyl-CoA + Orthophosphate <=> CoA + Acetyl phosphate (R00230, EC 2.3.1.8). Catalysed by phosphate acetyltransferase: CBE74_10485.
Step 2: Acetyl phosphate <=> Acetate. ATP + Acetate <=> ADP + Acetyl phosphate (R00315, EC 2.7.2.1). Catalysed by acetate kinase: CBE74_10480.

## Tetrahydrofolate biosynthesis, GTP => THF (module M00126, partly present)
Step 1: GTP <=> Formamidopyrimidine nucleoside triphosphate. GTP + H2O <=> Formamidopyrimidine nucleoside triphosphate (R00428, EC 3.5.4.16). Catalysed by GTP cyclohydrolase IA: CBE74_10275.
Step 2: Formamidopyrimidine nucleoside triphosphate <=> 2,5-Diaminopyrimidine nucleoside triphosphate. Formamidopyrimidine nucleoside triphosphate + H2O <=> 2,5-Diaminopyrimidine nucleoside triphosphate + Formate (R05046, EC 3.5.4.16). Catalysed by GTP cyclohydrolase IA: CBE74_10275.
Step 3: 2,5-Diaminopyrimidine nucleoside triphosphate <=> 2,5-Diamino-6-(5'-triphosphoryl-3',4'-trihydroxy-2'-oxopentyl)-amino-4-oxopyrimidine (R05048, EC 3.5.4.16). Catalysed by GTP cyclohydrolase IA: CBE74_10275.
Step 4: 2,5-Diamino-6-(5'-triphosphoryl-3',4'-trihydroxy-2'-oxopentyl)-amino-4-oxopyrimidine <=> 7,8-Dihydroneopterin 3'-triphosphate. 7,8-Dihydroneopterin 3'-triphosphate + H2O <=> 2,5-Diamino-6-(5'-triphosphoryl-3',4'-trihydroxy-2'-oxopentyl)-amino-4-oxopyrimidine (R04639, EC 3.5.4.16). Catalysed by GTP cyclohydrolase IA: CBE74_10275.
Step 5: 7,8-Dihydroneopterin 3'-triphosphate <=> Dihydroneopterin phosphate. Reaction R04638. No gene is listed for this step.
Step 6: Dihydroneopterin phosphate <=> 7,8-Dihydroneopterin. Reaction R04621. No gene is listed for this step.
Step 7: 7,8-Dihydroneopterin <=> 6-(Hydroxymethyl)-7,8-dihydropterin. 7,8-Dihydroneopterin <=> Glycolaldehyde + 6-(Hydroxymethyl)-7,8-dihydropterin (R03504, EC 4.1.2.25). Catalysed by 7,8-dihydroneopterin aldolase/epimerase/oxygenase: CBE74_10265.
Step 8: 6-(Hydroxymethyl)-7,8-dihydropterin <=> 6-Hydroxymethyl-7,8-dihydropterin diphosphate. ATP + 6-(Hydroxymethyl)-7,8-dihydropterin <=> AMP + 6-Hydroxymethyl-7,8-dihydropterin diphosphate (R03503, EC 2.7.6.3). Catalysed by 2-amino-4-hydroxy-6-hydroxymethyldihydropteridine diphosphokinase: CBE74_10260.
Step 9: From the product of step 7: 6-(Hydroxymethyl)-7,8-dihydropterin <=> Dihydropteroate. 6-(Hydroxymethyl)-7,8-dihydropterin + 4-Aminobenzoate <=> Dihydropteroate + H2O (R03066, EC 2.5.1.15). Catalysed by dihydropteroate synthase: CBE74_10270.
Step 10: From the product of step 8: 6-Hydroxymethyl-7,8-dihydropterin diphosphate <=> Dihydropteroate. 6-Hydroxymethyl-7,8-dihydropterin diphosphate + 4-Aminobenzoate <=> Diphosphate + Dihydropteroate (R03067, EC 2.5.1.15). Catalysed by dihydropteroate synthase: CBE74_10270.
Step 11: Dihydropteroate <=> Dihydrofolate. ATP + Dihydropteroate + L-Glutamate <=> ADP + Orthophosphate + Dihydrofolate (R02237, EC 6.3.2.12, 6.3.2.17). Catalysed by dihydrofolate synthase / folylpolyglutamate synthase: CBE74_09095.
Step 12: Dihydrofolate <=> Tetrahydrofolate. Tetrahydrofolate + NAD+ <=> Dihydrofolate + NADH + H+ (R00936, EC 1.5.1.3). Catalysed by dihydrofolate reductase: CBE74_03955. Alternatively: Tetrahydrofolate + NADP+ <=> Dihydrofolate + NADPH + H+ (R00939, EC 1.5.1.3). Catalysed by dihydrofolate reductase: CBE74_03955.
